SRR9205642.asm1 (Gibbons-Lab/2021_microbiome_course_data): Lipid Metabolism
Organism: an organism or community that the file does not name
10 reactions and 5 genes.
The model file names no subsystems; reactions are grouped by the subsystem or pathway that their identifiers have in BiGG, VMH, KEGG or MetaCyc, so a group may be only a fragment of its pathway.

1. 3-Methyl-2-oxopentanoate:lipoamide oxidoreductase(decarboxylating and acceptor-2-methylpropanoylating) (3M2OPLOXRD), EC 1.2.4.4
   (S)-3-Methyl-2-oxopentanoate + H+ + Lipoamide => S-(2-Methylbutanoyl)-dihydrolipoamide + CO2  (cytosol)
   Genes: k141_49_173

2. S-2-methylbutanoyl-CoA enzyme N6-dihydrolipoyllysine (BKDC1)
   S-(2-Methylbutanoyl)-dihydrolipoamide + CoA <=> 2-Methylbutanoyl-CoA + Dihydrolipoamide  (cytosol)
   Genes: k141_49_174

3. 2-methylpropanoyl-CoA enzyme N6-dihydrolipoyllysine (AT_MBD2)
   Dihydrolipoamide + Isobutyryl-CoA <=> S-(2-Methylpropanoyl)-dihydrolipoamide + CoA + H+  (cytosol)
   Genes: k141_49_174

4. Alkaline phosphatase (ALKP_1)
   Dihydroxyacetone phosphate + H2O => Dihydroxyacetone + Phosphate  (cytosol)
   Genes: k141_17_224

5. BKDA2
   3-Methyl-2-oxobutanoate + Lipoamide => S-(2-Methylpropanoyl)-dihydrolipoamide + CO2  (cytosol)
   Genes: k141_49_173

6. Glycerophosphodiester phosphodiesterase (Glycerophosphocholine) (GPDDA1_1)
   Sn-Glycero-3-phosphocholine + H2O => Choline + Glycerol 3-phosphate + H+  (extracellular space)
   Genes: k141_54_31

7. Glycerophosphodiester phosphodiesterase (Glycerophosphoethanolamine) (GPDDA2_1)
   Glycerophosphoglycerol + H2O => Glycerol 3-phosphate + Glycerol + H+  (extracellular space)
   Genes: k141_54_31

8. Glycerophosphodiester phosphodiesterase (Glycerophosphoserine) (GPDDA3_1)
   Glycerophosphoserine + H2O => Glycerol 3-phosphate + H+ + L-Serine  (extracellular space)
   Genes: k141_54_31

9. Glycerophosphodiester phosphodiesterase (Glycerophosphoglycerol) (GPDDA4_1)
   Glycerophosphoglycerol [extracellular space] + H2O [cytosol] => Glycerol 3-phosphate [cytosol] + Glycerol [cytosol] + H+ [cytosol]
   Genes: k141_54_31

10. NAD diphosphatase, peroxisomal (NADDPp_1)
   H2O + NAD+ <=> AMP + NMN + 2 H+  (cytosol)
   Genes: k141_14_291